One subsystem of The Consensus Genome-Scale Metabolic Model of Yeast (vttresearch/Comp2GPR), a genome-scale metabolic model of Saccharomyces cerevisiae S288C: 72 reactions and 99 genes (part 3 of 5).

reaction | equation | compartment | EC | gene rule | PMID
CMP transport, cytoplasm-ER membrane | CMP [cytoplasm] <-> CMP [endoplasmic reticulum membrane] | several | - | (COX9 [YDL067C] and COX3 [Q0275] and COX12 [YLR038C] and COX13 [YGL191W] and COX2 [Q0250] and COX1 [Q0045] and COX4 [YGL187C]) or (QCR10 [YHR001W-A] and COX3 [Q0275] and COX2 [Q0250]) or (COX3 [Q0275] and COX12 [YLR038C] and COX2 [Q0250] and COX6 [YHR051W] and COX1 [Q0045]) or (COX9 [YDL067C] and COX3 [Q0275] and COX12 [YLR038C] and COX2 [Q0250] and COX8 [YLR395C]) or (COX9 [YDL067C] and COX3 [Q0275] and COX12 [YLR038C] and COX2 [Q0250] and COX7 [YMR256C]) or (COX5A [YNL052W] and COX9 [YDL067C] and COX3 [Q0275] and COX12 [YLR038C] and COX2 [Q0250]) or (DHH1 [YDL160C] and COX3 [Q0275]) or (SSL2 [YIL143C] and RAD3 [YER171W] and COX3 [Q0275] and COX7 [YMR256C]) or (MCM6 [YGL201C] and COX7 [YMR256C] and MCM2 [YBL023C]) or (MCM7 [YBR202W] and COX7 [YMR256C] and MCM2 [YBL023C]) or (DHR2 [YKL078W] and FAL1 [YDR021W]) or (RVB1 [YDR190C] and RVB2 [YPL235W] and SWR1 [YDR334W]) or (INO80 [YGL150C] and RVB1 [YDR190C]) or (COX7 [YMR256C] and MCM3 [YEL032W] and MCM2 [YBL023C]) or (SSL2 [YIL143C] and QCR10 [YHR001W-A] and RAD3 [YER171W]) or (DBP5 [YOR046C] and RAD3 [YER171W]) or (BRR2 [YER172C] and PRP28 [YDR243C]) or (COX6 [YHR051W] and COX9 [YDL067C] and COX12 [YLR038C]) or (COX1 [Q0045] and ATP2 [YJR121W]) or (LHS1 [YKL073W] and KAR2 [YJL034W]) or (COX7 [YMR256C] and MCM5 [YLR274W]) or (COX6 [YHR051W] and AFG2 [YLR397C] and COX12 [YLR038C]) or (MCM4 [YPR019W] and COX7 [YMR256C]) or YND1 [YER005W] or YCF1 [YDR135C] or DED1 [YOR204W] or DBP3 [YGL078C] or PCA1 [YBR295W] or ENA1 [YDR040C] or CHL1 [YPL008W] or FUN30 [YAL019W] or DBP8 [YHR169W] or YRF1-3 [YGR296W] or DBP1 [YPL119C] or HAS1 [YMR290C] or YLR419W or STE6 [YKL209C] or YRF1-2 [YER190W] or YIL177C or YLL066C or PRP22 [YER013W] or ROK1 [YGL171W] or STH1 [YIL126W] or SPB4 [YFL002C] or VMA1 [YDL185W] or SPF1 [YEL031W] or SKI2 [YLR398C] or YRF1-5 [YLR467W] or PMA1 [YGL008C] or PRP43 [YGL120C] or SSB1 [YDL229W] or DRS1 [YLL008W] or CDC48 [YDL126C] or RAD26 [YJR035W] or YJL225C or YRF1-4 [YLR466W] or YPR204W or CCC2 [YDR270W] or DNA2 [YHR164C] or ECM32 [YER176W] or RAD54 [YGL163C] or YRF1-7 [YPL283C] or PMR1 [YGL167C] or HCA4 [YJL033W] or YBT1 [YLL048C] or RRM3 [YHR031C] or YPK9 [YOR291W] or YLL067C or PIF1 [YML061C] or TIF1 [YKR059W] or YRF1-1 [YDR545W] or SLH1 [YGR271W] or TIF2 [YJL138C] or DBP10 [YDL031W] or SSB2 [YNL209W] or YEL077C or SUV3 [YPL029W] or YRF1-8 [YOR396W] or YML133C or SGS1 [YMR190C] or SUB2 [YDL084W] or DBP6 [YNR038W] or RRP3 [YHR065C] or DBP2 [YNL112W] or HCS1 [YKL017C] or YRF1-6 [YNL339C] or MSS116 [YDR194C] or ECM16 [YMR128W] | -
CDP-ethanolamine transport, cytoplasm-ER membrane | CDP-ethanolamine [cytoplasm] <-> CDP-ethanolamine [endoplasmic reticulum membrane] | several | - | (COX9 [YDL067C] and COX3 [Q0275] and COX12 [YLR038C] and COX13 [YGL191W] and COX2 [Q0250] and COX1 [Q0045] and COX4 [YGL187C]) or (QCR10 [YHR001W-A] and COX3 [Q0275] and COX2 [Q0250]) or (COX3 [Q0275] and COX12 [YLR038C] and COX2 [Q0250] and COX6 [YHR051W] and COX1 [Q0045]) or (COX9 [YDL067C] and COX3 [Q0275] and COX12 [YLR038C] and COX2 [Q0250] and COX8 [YLR395C]) or (COX9 [YDL067C] and COX3 [Q0275] and COX12 [YLR038C] and COX2 [Q0250] and COX7 [YMR256C]) or (COX5A [YNL052W] and COX9 [YDL067C] and COX3 [Q0275] and COX12 [YLR038C] and COX2 [Q0250]) or (DHH1 [YDL160C] and COX3 [Q0275]) or (SSL2 [YIL143C] and RAD3 [YER171W] and COX3 [Q0275] and COX7 [YMR256C]) or (MCM6 [YGL201C] and COX7 [YMR256C] and MCM2 [YBL023C]) or (MCM7 [YBR202W] and COX7 [YMR256C] and MCM2 [YBL023C]) or (DHR2 [YKL078W] and FAL1 [YDR021W]) or (RVB1 [YDR190C] and RVB2 [YPL235W] and SWR1 [YDR334W]) or (INO80 [YGL150C] and RVB1 [YDR190C]) or (COX7 [YMR256C] and MCM3 [YEL032W] and MCM2 [YBL023C]) or (SSL2 [YIL143C] and QCR10 [YHR001W-A] and RAD3 [YER171W]) or (DBP5 [YOR046C] and RAD3 [YER171W]) or (BRR2 [YER172C] and PRP28 [YDR243C]) or (COX6 [YHR051W] and COX9 [YDL067C] and COX12 [YLR038C]) or (COX1 [Q0045] and ATP2 [YJR121W]) or (LHS1 [YKL073W] and KAR2 [YJL034W]) or (COX7 [YMR256C] and MCM5 [YLR274W]) or (COX6 [YHR051W] and AFG2 [YLR397C] and COX12 [YLR038C]) or (MCM4 [YPR019W] and COX7 [YMR256C]) or YND1 [YER005W] or YCF1 [YDR135C] or DED1 [YOR204W] or DBP3 [YGL078C] or PCA1 [YBR295W] or ENA1 [YDR040C] or CHL1 [YPL008W] or FUN30 [YAL019W] or DBP8 [YHR169W] or YRF1-3 [YGR296W] or DBP1 [YPL119C] or HAS1 [YMR290C] or YLR419W or STE6 [YKL209C] or YRF1-2 [YER190W] or YIL177C or YLL066C or PRP22 [YER013W] or ROK1 [YGL171W] or STH1 [YIL126W] or SPB4 [YFL002C] or VMA1 [YDL185W] or SPF1 [YEL031W] or SKI2 [YLR398C] or YRF1-5 [YLR467W] or PMA1 [YGL008C] or PRP43 [YGL120C] or SSB1 [YDL229W] or DRS1 [YLL008W] or CDC48 [YDL126C] or RAD26 [YJR035W] or YJL225C or YRF1-4 [YLR466W] or YPR204W or CCC2 [YDR270W] or DNA2 [YHR164C] or ECM32 [YER176W] or RAD54 [YGL163C] or YRF1-7 [YPL283C] or PMR1 [YGL167C] or HCA4 [YJL033W] or YBT1 [YLL048C] or RRM3 [YHR031C] or YPK9 [YOR291W] or YLL067C or PIF1 [YML061C] or TIF1 [YKR059W] or YRF1-1 [YDR545W] or SLH1 [YGR271W] or TIF2 [YJL138C] or DBP10 [YDL031W] or SSB2 [YNL209W] or YEL077C or SUV3 [YPL029W] or YRF1-8 [YOR396W] or YML133C or SGS1 [YMR190C] or SUB2 [YDL084W] or DBP6 [YNR038W] or RRP3 [YHR065C] or DBP2 [YNL112W] or HCS1 [YKL017C] or YRF1-6 [YNL339C] or MSS116 [YDR194C] or ECM16 [YMR128W] | -
CDP-choline transport, cytoplasm-ER membrane | CDP-choline [cytoplasm] <-> CDP-choline [endoplasmic reticulum membrane] | several | - | (COX9 [YDL067C] and COX3 [Q0275] and COX12 [YLR038C] and COX13 [YGL191W] and COX2 [Q0250] and COX1 [Q0045] and COX4 [YGL187C]) or (QCR10 [YHR001W-A] and COX3 [Q0275] and COX2 [Q0250]) or (COX3 [Q0275] and COX12 [YLR038C] and COX2 [Q0250] and COX6 [YHR051W] and COX1 [Q0045]) or (COX9 [YDL067C] and COX3 [Q0275] and COX12 [YLR038C] and COX2 [Q0250] and COX8 [YLR395C]) or (COX9 [YDL067C] and COX3 [Q0275] and COX12 [YLR038C] and COX2 [Q0250] and COX7 [YMR256C]) or (COX5A [YNL052W] and COX9 [YDL067C] and COX3 [Q0275] and COX12 [YLR038C] and COX2 [Q0250]) or (DHH1 [YDL160C] and COX3 [Q0275]) or (SSL2 [YIL143C] and RAD3 [YER171W] and COX3 [Q0275] and COX7 [YMR256C]) or (MCM6 [YGL201C] and COX7 [YMR256C] and MCM2 [YBL023C]) or (MCM7 [YBR202W] and COX7 [YMR256C] and MCM2 [YBL023C]) or (DHR2 [YKL078W] and FAL1 [YDR021W]) or (RVB1 [YDR190C] and RVB2 [YPL235W] and SWR1 [YDR334W]) or (INO80 [YGL150C] and RVB1 [YDR190C]) or (COX7 [YMR256C] and MCM3 [YEL032W] and MCM2 [YBL023C]) or (SSL2 [YIL143C] and QCR10 [YHR001W-A] and RAD3 [YER171W]) or (DBP5 [YOR046C] and RAD3 [YER171W]) or (BRR2 [YER172C] and PRP28 [YDR243C]) or (COX6 [YHR051W] and COX9 [YDL067C] and COX12 [YLR038C]) or (COX1 [Q0045] and ATP2 [YJR121W]) or (LHS1 [YKL073W] and KAR2 [YJL034W]) or (COX7 [YMR256C] and MCM5 [YLR274W]) or (COX6 [YHR051W] and AFG2 [YLR397C] and COX12 [YLR038C]) or (MCM4 [YPR019W] and COX7 [YMR256C]) or YND1 [YER005W] or YCF1 [YDR135C] or DED1 [YOR204W] or DBP3 [YGL078C] or PCA1 [YBR295W] or ENA1 [YDR040C] or CHL1 [YPL008W] or FUN30 [YAL019W] or DBP8 [YHR169W] or YRF1-3 [YGR296W] or DBP1 [YPL119C] or HAS1 [YMR290C] or YLR419W or STE6 [YKL209C] or YRF1-2 [YER190W] or YIL177C or YLL066C or PRP22 [YER013W] or ROK1 [YGL171W] or STH1 [YIL126W] or SPB4 [YFL002C] or VMA1 [YDL185W] or SPF1 [YEL031W] or SKI2 [YLR398C] or YRF1-5 [YLR467W] or PMA1 [YGL008C] or PRP43 [YGL120C] or SSB1 [YDL229W] or DRS1 [YLL008W] or CDC48 [YDL126C] or RAD26 [YJR035W] or YJL225C or YRF1-4 [YLR466W] or YPR204W or CCC2 [YDR270W] or DNA2 [YHR164C] or ECM32 [YER176W] or RAD54 [YGL163C] or YRF1-7 [YPL283C] or PMR1 [YGL167C] or HCA4 [YJL033W] or YBT1 [YLL048C] or RRM3 [YHR031C] or YPK9 [YOR291W] or YLL067C or PIF1 [YML061C] or TIF1 [YKR059W] or YRF1-1 [YDR545W] or SLH1 [YGR271W] or TIF2 [YJL138C] or DBP10 [YDL031W] or SSB2 [YNL209W] or YEL077C or SUV3 [YPL029W] or YRF1-8 [YOR396W] or YML133C or SGS1 [YMR190C] or SUB2 [YDL084W] or DBP6 [YNR038W] or RRP3 [YHR065C] or DBP2 [YNL112W] or HCS1 [YKL017C] or YRF1-6 [YNL339C] or MSS116 [YDR194C] or ECM16 [YMR128W] | -
ATP transport, cytoplasm-ER membrane | ATP [cytoplasm] <-> ATP [endoplasmic reticulum membrane] | several | - | (COX9 [YDL067C] and COX3 [Q0275] and COX12 [YLR038C] and COX13 [YGL191W] and COX2 [Q0250] and COX1 [Q0045] and COX4 [YGL187C]) or (QCR10 [YHR001W-A] and COX3 [Q0275] and COX2 [Q0250]) or (COX3 [Q0275] and COX12 [YLR038C] and COX2 [Q0250] and COX6 [YHR051W] and COX1 [Q0045]) or (COX9 [YDL067C] and COX3 [Q0275] and COX12 [YLR038C] and COX2 [Q0250] and COX8 [YLR395C]) or (COX9 [YDL067C] and COX3 [Q0275] and COX12 [YLR038C] and COX2 [Q0250] and COX7 [YMR256C]) or (COX5A [YNL052W] and COX9 [YDL067C] and COX3 [Q0275] and COX12 [YLR038C] and COX2 [Q0250]) or (DHH1 [YDL160C] and COX3 [Q0275]) or (SSL2 [YIL143C] and RAD3 [YER171W] and COX3 [Q0275] and COX7 [YMR256C]) or (MCM6 [YGL201C] and COX7 [YMR256C] and MCM2 [YBL023C]) or (MCM7 [YBR202W] and COX7 [YMR256C] and MCM2 [YBL023C]) or (DHR2 [YKL078W] and FAL1 [YDR021W]) or (RVB1 [YDR190C] and RVB2 [YPL235W] and SWR1 [YDR334W]) or (INO80 [YGL150C] and RVB1 [YDR190C]) or (COX7 [YMR256C] and MCM3 [YEL032W] and MCM2 [YBL023C]) or (SSL2 [YIL143C] and QCR10 [YHR001W-A] and RAD3 [YER171W]) or (DBP5 [YOR046C] and RAD3 [YER171W]) or (BRR2 [YER172C] and PRP28 [YDR243C]) or (COX6 [YHR051W] and COX9 [YDL067C] and COX12 [YLR038C]) or (COX1 [Q0045] and ATP2 [YJR121W]) or (LHS1 [YKL073W] and KAR2 [YJL034W]) or (COX7 [YMR256C] and MCM5 [YLR274W]) or (COX6 [YHR051W] and AFG2 [YLR397C] and COX12 [YLR038C]) or (MCM4 [YPR019W] and COX7 [YMR256C]) or YND1 [YER005W] or YCF1 [YDR135C] or DED1 [YOR204W] or DBP3 [YGL078C] or PCA1 [YBR295W] or ENA1 [YDR040C] or CHL1 [YPL008W] or FUN30 [YAL019W] or DBP8 [YHR169W] or YRF1-3 [YGR296W] or DBP1 [YPL119C] or HAS1 [YMR290C] or YLR419W or STE6 [YKL209C] or YRF1-2 [YER190W] or YIL177C or YLL066C or PRP22 [YER013W] or ROK1 [YGL171W] or STH1 [YIL126W] or SPB4 [YFL002C] or VMA1 [YDL185W] or SPF1 [YEL031W] or SKI2 [YLR398C] or YRF1-5 [YLR467W] or PMA1 [YGL008C] or PRP43 [YGL120C] or SSB1 [YDL229W] or DRS1 [YLL008W] or CDC48 [YDL126C] or RAD26 [YJR035W] or YJL225C or YRF1-4 [YLR466W] or YPR204W or CCC2 [YDR270W] or DNA2 [YHR164C] or ECM32 [YER176W] or RAD54 [YGL163C] or YRF1-7 [YPL283C] or PMR1 [YGL167C] or HCA4 [YJL033W] or YBT1 [YLL048C] or RRM3 [YHR031C] or YPK9 [YOR291W] or YLL067C or PIF1 [YML061C] or TIF1 [YKR059W] or YRF1-1 [YDR545W] or SLH1 [YGR271W] or TIF2 [YJL138C] or DBP10 [YDL031W] or SSB2 [YNL209W] or YEL077C or SUV3 [YPL029W] or YRF1-8 [YOR396W] or YML133C or SGS1 [YMR190C] or SUB2 [YDL084W] or DBP6 [YNR038W] or RRP3 [YHR065C] or DBP2 [YNL112W] or HCS1 [YKL017C] or YRF1-6 [YNL339C] or MSS116 [YDR194C] or ECM16 [YMR128W] | -
AMP transport, cytoplasm-ER membrane | AMP [cytoplasm] <-> AMP [endoplasmic reticulum membrane] | several | - | (COX9 [YDL067C] and COX3 [Q0275] and COX12 [YLR038C] and COX13 [YGL191W] and COX2 [Q0250] and COX1 [Q0045] and COX4 [YGL187C]) or (QCR10 [YHR001W-A] and COX3 [Q0275] and COX2 [Q0250]) or (COX3 [Q0275] and COX12 [YLR038C] and COX2 [Q0250] and COX6 [YHR051W] and COX1 [Q0045]) or (COX9 [YDL067C] and COX3 [Q0275] and COX12 [YLR038C] and COX2 [Q0250] and COX8 [YLR395C]) or (COX9 [YDL067C] and COX3 [Q0275] and COX12 [YLR038C] and COX2 [Q0250] and COX7 [YMR256C]) or (COX5A [YNL052W] and COX9 [YDL067C] and COX3 [Q0275] and COX12 [YLR038C] and COX2 [Q0250]) or (DHH1 [YDL160C] and COX3 [Q0275]) or (SSL2 [YIL143C] and RAD3 [YER171W] and COX3 [Q0275] and COX7 [YMR256C]) or (MCM6 [YGL201C] and COX7 [YMR256C] and MCM2 [YBL023C]) or (MCM7 [YBR202W] and COX7 [YMR256C] and MCM2 [YBL023C]) or (DHR2 [YKL078W] and FAL1 [YDR021W]) or (RVB1 [YDR190C] and RVB2 [YPL235W] and SWR1 [YDR334W]) or (INO80 [YGL150C] and RVB1 [YDR190C]) or (COX7 [YMR256C] and MCM3 [YEL032W] and MCM2 [YBL023C]) or (SSL2 [YIL143C] and QCR10 [YHR001W-A] and RAD3 [YER171W]) or (DBP5 [YOR046C] and RAD3 [YER171W]) or (BRR2 [YER172C] and PRP28 [YDR243C]) or (COX6 [YHR051W] and COX9 [YDL067C] and COX12 [YLR038C]) or (COX1 [Q0045] and ATP2 [YJR121W]) or (LHS1 [YKL073W] and KAR2 [YJL034W]) or (COX7 [YMR256C] and MCM5 [YLR274W]) or (COX6 [YHR051W] and AFG2 [YLR397C] and COX12 [YLR038C]) or (MCM4 [YPR019W] and COX7 [YMR256C]) or YND1 [YER005W] or YCF1 [YDR135C] or DED1 [YOR204W] or DBP3 [YGL078C] or PCA1 [YBR295W] or ENA1 [YDR040C] or CHL1 [YPL008W] or FUN30 [YAL019W] or DBP8 [YHR169W] or YRF1-3 [YGR296W] or DBP1 [YPL119C] or HAS1 [YMR290C] or YLR419W or STE6 [YKL209C] or YRF1-2 [YER190W] or YIL177C or YLL066C or PRP22 [YER013W] or ROK1 [YGL171W] or STH1 [YIL126W] or SPB4 [YFL002C] or VMA1 [YDL185W] or SPF1 [YEL031W] or SKI2 [YLR398C] or YRF1-5 [YLR467W] or PMA1 [YGL008C] or PRP43 [YGL120C] or SSB1 [YDL229W] or DRS1 [YLL008W] or CDC48 [YDL126C] or RAD26 [YJR035W] or YJL225C or YRF1-4 [YLR466W] or YPR204W or CCC2 [YDR270W] or DNA2 [YHR164C] or ECM32 [YER176W] or RAD54 [YGL163C] or YRF1-7 [YPL283C] or PMR1 [YGL167C] or HCA4 [YJL033W] or YBT1 [YLL048C] or RRM3 [YHR031C] or YPK9 [YOR291W] or YLL067C or PIF1 [YML061C] or TIF1 [YKR059W] or YRF1-1 [YDR545W] or SLH1 [YGR271W] or TIF2 [YJL138C] or DBP10 [YDL031W] or SSB2 [YNL209W] or YEL077C or SUV3 [YPL029W] or YRF1-8 [YOR396W] or YML133C or SGS1 [YMR190C] or SUB2 [YDL084W] or DBP6 [YNR038W] or RRP3 [YHR065C] or DBP2 [YNL112W] or HCS1 [YKL017C] or YRF1-6 [YNL339C] or MSS116 [YDR194C] or ECM16 [YMR128W] | -
L-serine transport, cytoplasm-ER membrane | L-serine [cytoplasm] <-> L-serine [endoplasmic reticulum membrane] | several | - | (COX9 [YDL067C] and COX3 [Q0275] and COX12 [YLR038C] and COX13 [YGL191W] and COX2 [Q0250] and COX1 [Q0045] and COX4 [YGL187C]) or (QCR10 [YHR001W-A] and COX3 [Q0275] and COX2 [Q0250]) or (COX3 [Q0275] and COX12 [YLR038C] and COX2 [Q0250] and COX6 [YHR051W] and COX1 [Q0045]) or (COX9 [YDL067C] and COX3 [Q0275] and COX12 [YLR038C] and COX2 [Q0250] and COX8 [YLR395C]) or (COX9 [YDL067C] and COX3 [Q0275] and COX12 [YLR038C] and COX2 [Q0250] and COX7 [YMR256C]) or (COX5A [YNL052W] and COX9 [YDL067C] and COX3 [Q0275] and COX12 [YLR038C] and COX2 [Q0250]) or (DHH1 [YDL160C] and COX3 [Q0275]) or (SSL2 [YIL143C] and RAD3 [YER171W] and COX3 [Q0275] and COX7 [YMR256C]) or (MCM6 [YGL201C] and COX7 [YMR256C] and MCM2 [YBL023C]) or (MCM7 [YBR202W] and COX7 [YMR256C] and MCM2 [YBL023C]) or (DHR2 [YKL078W] and FAL1 [YDR021W]) or (RVB1 [YDR190C] and RVB2 [YPL235W] and SWR1 [YDR334W]) or (INO80 [YGL150C] and RVB1 [YDR190C]) or (COX7 [YMR256C] and MCM3 [YEL032W] and MCM2 [YBL023C]) or (SSL2 [YIL143C] and QCR10 [YHR001W-A] and RAD3 [YER171W]) or (DBP5 [YOR046C] and RAD3 [YER171W]) or (BRR2 [YER172C] and PRP28 [YDR243C]) or (COX6 [YHR051W] and COX9 [YDL067C] and COX12 [YLR038C]) or (COX1 [Q0045] and ATP2 [YJR121W]) or (LHS1 [YKL073W] and KAR2 [YJL034W]) or (COX7 [YMR256C] and MCM5 [YLR274W]) or (COX6 [YHR051W] and AFG2 [YLR397C] and COX12 [YLR038C]) or (MCM4 [YPR019W] and COX7 [YMR256C]) or YND1 [YER005W] or YCF1 [YDR135C] or DED1 [YOR204W] or DBP3 [YGL078C] or PCA1 [YBR295W] or ENA1 [YDR040C] or CHL1 [YPL008W] or FUN30 [YAL019W] or DBP8 [YHR169W] or YRF1-3 [YGR296W] or DBP1 [YPL119C] or HAS1 [YMR290C] or YLR419W or STE6 [YKL209C] or YRF1-2 [YER190W] or YIL177C or YLL066C or PRP22 [YER013W] or ROK1 [YGL171W] or STH1 [YIL126W] or SPB4 [YFL002C] or VMA1 [YDL185W] or SPF1 [YEL031W] or SKI2 [YLR398C] or YRF1-5 [YLR467W] or PMA1 [YGL008C] or PRP43 [YGL120C] or SSB1 [YDL229W] or DRS1 [YLL008W] or CDC48 [YDL126C] or RAD26 [YJR035W] or YJL225C or YRF1-4 [YLR466W] or YPR204W or CCC2 [YDR270W] or DNA2 [YHR164C] or ECM32 [YER176W] or RAD54 [YGL163C] or YRF1-7 [YPL283C] or PMR1 [YGL167C] or HCA4 [YJL033W] or YBT1 [YLL048C] or RRM3 [YHR031C] or YPK9 [YOR291W] or YLL067C or PIF1 [YML061C] or TIF1 [YKR059W] or YRF1-1 [YDR545W] or SLH1 [YGR271W] or TIF2 [YJL138C] or DBP10 [YDL031W] or SSB2 [YNL209W] or YEL077C or SUV3 [YPL029W] or YRF1-8 [YOR396W] or YML133C or SGS1 [YMR190C] or SUB2 [YDL084W] or DBP6 [YNR038W] or RRP3 [YHR065C] or DBP2 [YNL112W] or HCS1 [YKL017C] or YRF1-6 [YNL339C] or MSS116 [YDR194C] or ECM16 [YMR128W] | -
myo-inositol transport, cytoplasm-ER membrane | myo-inositol [cytoplasm] <-> myo-inositol [endoplasmic reticulum membrane] | several | - | (COX9 [YDL067C] and COX3 [Q0275] and COX12 [YLR038C] and COX13 [YGL191W] and COX2 [Q0250] and COX1 [Q0045] and COX4 [YGL187C]) or (QCR10 [YHR001W-A] and COX3 [Q0275] and COX2 [Q0250]) or (COX3 [Q0275] and COX12 [YLR038C] and COX2 [Q0250] and COX6 [YHR051W] and COX1 [Q0045]) or (COX9 [YDL067C] and COX3 [Q0275] and COX12 [YLR038C] and COX2 [Q0250] and COX8 [YLR395C]) or (COX9 [YDL067C] and COX3 [Q0275] and COX12 [YLR038C] and COX2 [Q0250] and COX7 [YMR256C]) or (COX5A [YNL052W] and COX9 [YDL067C] and COX3 [Q0275] and COX12 [YLR038C] and COX2 [Q0250]) or (DHH1 [YDL160C] and COX3 [Q0275]) or (SSL2 [YIL143C] and RAD3 [YER171W] and COX3 [Q0275] and COX7 [YMR256C]) or (MCM6 [YGL201C] and COX7 [YMR256C] and MCM2 [YBL023C]) or (MCM7 [YBR202W] and COX7 [YMR256C] and MCM2 [YBL023C]) or (DHR2 [YKL078W] and FAL1 [YDR021W]) or (RVB1 [YDR190C] and RVB2 [YPL235W] and SWR1 [YDR334W]) or (INO80 [YGL150C] and RVB1 [YDR190C]) or (COX7 [YMR256C] and MCM3 [YEL032W] and MCM2 [YBL023C]) or (SSL2 [YIL143C] and QCR10 [YHR001W-A] and RAD3 [YER171W]) or (DBP5 [YOR046C] and RAD3 [YER171W]) or (BRR2 [YER172C] and PRP28 [YDR243C]) or (COX6 [YHR051W] and COX9 [YDL067C] and COX12 [YLR038C]) or (COX1 [Q0045] and ATP2 [YJR121W]) or (LHS1 [YKL073W] and KAR2 [YJL034W]) or (COX7 [YMR256C] and MCM5 [YLR274W]) or (COX6 [YHR051W] and AFG2 [YLR397C] and COX12 [YLR038C]) or (MCM4 [YPR019W] and COX7 [YMR256C]) or YND1 [YER005W] or YCF1 [YDR135C] or DED1 [YOR204W] or DBP3 [YGL078C] or PCA1 [YBR295W] or ENA1 [YDR040C] or CHL1 [YPL008W] or FUN30 [YAL019W] or DBP8 [YHR169W] or YRF1-3 [YGR296W] or DBP1 [YPL119C] or HAS1 [YMR290C] or YLR419W or STE6 [YKL209C] or YRF1-2 [YER190W] or YIL177C or YLL066C or PRP22 [YER013W] or ROK1 [YGL171W] or STH1 [YIL126W] or SPB4 [YFL002C] or VMA1 [YDL185W] or SPF1 [YEL031W] or SKI2 [YLR398C] or YRF1-5 [YLR467W] or PMA1 [YGL008C] or PRP43 [YGL120C] or SSB1 [YDL229W] or DRS1 [YLL008W] or CDC48 [YDL126C] or RAD26 [YJR035W] or YJL225C or YRF1-4 [YLR466W] or YPR204W or CCC2 [YDR270W] or DNA2 [YHR164C] or ECM32 [YER176W] or RAD54 [YGL163C] or YRF1-7 [YPL283C] or PMR1 [YGL167C] or HCA4 [YJL033W] or YBT1 [YLL048C] or RRM3 [YHR031C] or YPK9 [YOR291W] or YLL067C or PIF1 [YML061C] or TIF1 [YKR059W] or YRF1-1 [YDR545W] or SLH1 [YGR271W] or TIF2 [YJL138C] or DBP10 [YDL031W] or SSB2 [YNL209W] or YEL077C or SUV3 [YPL029W] or YRF1-8 [YOR396W] or YML133C or SGS1 [YMR190C] or SUB2 [YDL084W] or DBP6 [YNR038W] or RRP3 [YHR065C] or DBP2 [YNL112W] or HCS1 [YKL017C] or YRF1-6 [YNL339C] or MSS116 [YDR194C] or ECM16 [YMR128W] | -
S-adenosyl-L-methionine transport, cytoplasm-ER membrane | S-adenosyl-L-methionine [cytoplasm] <-> S-adenosyl-L-methionine [endoplasmic reticulum membrane] | several | - | (COX9 [YDL067C] and COX3 [Q0275] and COX12 [YLR038C] and COX13 [YGL191W] and COX2 [Q0250] and COX1 [Q0045] and COX4 [YGL187C]) or (QCR10 [YHR001W-A] and COX3 [Q0275] and COX2 [Q0250]) or (COX3 [Q0275] and COX12 [YLR038C] and COX2 [Q0250] and COX6 [YHR051W] and COX1 [Q0045]) or (COX9 [YDL067C] and COX3 [Q0275] and COX12 [YLR038C] and COX2 [Q0250] and COX8 [YLR395C]) or (COX9 [YDL067C] and COX3 [Q0275] and COX12 [YLR038C] and COX2 [Q0250] and COX7 [YMR256C]) or (COX5A [YNL052W] and COX9 [YDL067C] and COX3 [Q0275] and COX12 [YLR038C] and COX2 [Q0250]) or (DHH1 [YDL160C] and COX3 [Q0275]) or (SSL2 [YIL143C] and RAD3 [YER171W] and COX3 [Q0275] and COX7 [YMR256C]) or (MCM6 [YGL201C] and COX7 [YMR256C] and MCM2 [YBL023C]) or (MCM7 [YBR202W] and COX7 [YMR256C] and MCM2 [YBL023C]) or (DHR2 [YKL078W] and FAL1 [YDR021W]) or (RVB1 [YDR190C] and RVB2 [YPL235W] and SWR1 [YDR334W]) or (INO80 [YGL150C] and RVB1 [YDR190C]) or (COX7 [YMR256C] and MCM3 [YEL032W] and MCM2 [YBL023C]) or (SSL2 [YIL143C] and QCR10 [YHR001W-A] and RAD3 [YER171W]) or (DBP5 [YOR046C] and RAD3 [YER171W]) or (BRR2 [YER172C] and PRP28 [YDR243C]) or (COX6 [YHR051W] and COX9 [YDL067C] and COX12 [YLR038C]) or (COX1 [Q0045] and ATP2 [YJR121W]) or (LHS1 [YKL073W] and KAR2 [YJL034W]) or (COX7 [YMR256C] and MCM5 [YLR274W]) or (COX6 [YHR051W] and AFG2 [YLR397C] and COX12 [YLR038C]) or (MCM4 [YPR019W] and COX7 [YMR256C]) or YND1 [YER005W] or YCF1 [YDR135C] or DED1 [YOR204W] or DBP3 [YGL078C] or PCA1 [YBR295W] or ENA1 [YDR040C] or CHL1 [YPL008W] or FUN30 [YAL019W] or DBP8 [YHR169W] or YRF1-3 [YGR296W] or DBP1 [YPL119C] or HAS1 [YMR290C] or YLR419W or STE6 [YKL209C] or YRF1-2 [YER190W] or YIL177C or YLL066C or PRP22 [YER013W] or ROK1 [YGL171W] or STH1 [YIL126W] or SPB4 [YFL002C] or VMA1 [YDL185W] or SPF1 [YEL031W] or SKI2 [YLR398C] or YRF1-5 [YLR467W] or PMA1 [YGL008C] or PRP43 [YGL120C] or SSB1 [YDL229W] or DRS1 [YLL008W] or CDC48 [YDL126C] or RAD26 [YJR035W] or YJL225C or YRF1-4 [YLR466W] or YPR204W or CCC2 [YDR270W] or DNA2 [YHR164C] or ECM32 [YER176W] or RAD54 [YGL163C] or YRF1-7 [YPL283C] or PMR1 [YGL167C] or HCA4 [YJL033W] or YBT1 [YLL048C] or RRM3 [YHR031C] or YPK9 [YOR291W] or YLL067C or PIF1 [YML061C] or TIF1 [YKR059W] or YRF1-1 [YDR545W] or SLH1 [YGR271W] or TIF2 [YJL138C] or DBP10 [YDL031W] or SSB2 [YNL209W] or YEL077C or SUV3 [YPL029W] or YRF1-8 [YOR396W] or YML133C or SGS1 [YMR190C] or SUB2 [YDL084W] or DBP6 [YNR038W] or RRP3 [YHR065C] or DBP2 [YNL112W] or HCS1 [YKL017C] or YRF1-6 [YNL339C] or MSS116 [YDR194C] or ECM16 [YMR128W] | -
S-adenosyl-L-homocysteine transport, cytoplasm-ER membrane | S-adenosyl-L-homocysteine [cytoplasm] <-> S-adenosyl-L-homocysteine [endoplasmic reticulum membrane] | several | - | (COX9 [YDL067C] and COX3 [Q0275] and COX12 [YLR038C] and COX13 [YGL191W] and COX2 [Q0250] and COX1 [Q0045] and COX4 [YGL187C]) or (QCR10 [YHR001W-A] and COX3 [Q0275] and COX2 [Q0250]) or (COX3 [Q0275] and COX12 [YLR038C] and COX2 [Q0250] and COX6 [YHR051W] and COX1 [Q0045]) or (COX9 [YDL067C] and COX3 [Q0275] and COX12 [YLR038C] and COX2 [Q0250] and COX8 [YLR395C]) or (COX9 [YDL067C] and COX3 [Q0275] and COX12 [YLR038C] and COX2 [Q0250] and COX7 [YMR256C]) or (COX5A [YNL052W] and COX9 [YDL067C] and COX3 [Q0275] and COX12 [YLR038C] and COX2 [Q0250]) or (DHH1 [YDL160C] and COX3 [Q0275]) or (SSL2 [YIL143C] and RAD3 [YER171W] and COX3 [Q0275] and COX7 [YMR256C]) or (MCM6 [YGL201C] and COX7 [YMR256C] and MCM2 [YBL023C]) or (MCM7 [YBR202W] and COX7 [YMR256C] and MCM2 [YBL023C]) or (DHR2 [YKL078W] and FAL1 [YDR021W]) or (RVB1 [YDR190C] and RVB2 [YPL235W] and SWR1 [YDR334W]) or (INO80 [YGL150C] and RVB1 [YDR190C]) or (COX7 [YMR256C] and MCM3 [YEL032W] and MCM2 [YBL023C]) or (SSL2 [YIL143C] and QCR10 [YHR001W-A] and RAD3 [YER171W]) or (DBP5 [YOR046C] and RAD3 [YER171W]) or (BRR2 [YER172C] and PRP28 [YDR243C]) or (COX6 [YHR051W] and COX9 [YDL067C] and COX12 [YLR038C]) or (COX1 [Q0045] and ATP2 [YJR121W]) or (LHS1 [YKL073W] and KAR2 [YJL034W]) or (COX7 [YMR256C] and MCM5 [YLR274W]) or (COX6 [YHR051W] and AFG2 [YLR397C] and COX12 [YLR038C]) or (MCM4 [YPR019W] and COX7 [YMR256C]) or YND1 [YER005W] or YCF1 [YDR135C] or DED1 [YOR204W] or DBP3 [YGL078C] or PCA1 [YBR295W] or ENA1 [YDR040C] or CHL1 [YPL008W] or FUN30 [YAL019W] or DBP8 [YHR169W] or YRF1-3 [YGR296W] or DBP1 [YPL119C] or HAS1 [YMR290C] or YLR419W or STE6 [YKL209C] or YRF1-2 [YER190W] or YIL177C or YLL066C or PRP22 [YER013W] or ROK1 [YGL171W] or STH1 [YIL126W] or SPB4 [YFL002C] or VMA1 [YDL185W] or SPF1 [YEL031W] or SKI2 [YLR398C] or YRF1-5 [YLR467W] or PMA1 [YGL008C] or PRP43 [YGL120C] or SSB1 [YDL229W] or DRS1 [YLL008W] or CDC48 [YDL126C] or RAD26 [YJR035W] or YJL225C or YRF1-4 [YLR466W] or YPR204W or CCC2 [YDR270W] or DNA2 [YHR164C] or ECM32 [YER176W] or RAD54 [YGL163C] or YRF1-7 [YPL283C] or PMR1 [YGL167C] or HCA4 [YJL033W] or YBT1 [YLL048C] or RRM3 [YHR031C] or YPK9 [YOR291W] or YLL067C or PIF1 [YML061C] or TIF1 [YKR059W] or YRF1-1 [YDR545W] or SLH1 [YGR271W] or TIF2 [YJL138C] or DBP10 [YDL031W] or SSB2 [YNL209W] or YEL077C or SUV3 [YPL029W] or YRF1-8 [YOR396W] or YML133C or SGS1 [YMR190C] or SUB2 [YDL084W] or DBP6 [YNR038W] or RRP3 [YHR065C] or DBP2 [YNL112W] or HCS1 [YKL017C] or YRF1-6 [YNL339C] or MSS116 [YDR194C] or ECM16 [YMR128W] | -
episterol transport, cytoplasm-ER membrane | episterol [cytoplasm] <-> episterol [endoplasmic reticulum membrane] | several | - | (COX9 [YDL067C] and COX3 [Q0275] and COX12 [YLR038C] and COX13 [YGL191W] and COX2 [Q0250] and COX1 [Q0045] and COX4 [YGL187C]) or (QCR10 [YHR001W-A] and COX3 [Q0275] and COX2 [Q0250]) or (COX3 [Q0275] and COX12 [YLR038C] and COX2 [Q0250] and COX6 [YHR051W] and COX1 [Q0045]) or (COX9 [YDL067C] and COX3 [Q0275] and COX12 [YLR038C] and COX2 [Q0250] and COX8 [YLR395C]) or (COX9 [YDL067C] and COX3 [Q0275] and COX12 [YLR038C] and COX2 [Q0250] and COX7 [YMR256C]) or (COX5A [YNL052W] and COX9 [YDL067C] and COX3 [Q0275] and COX12 [YLR038C] and COX2 [Q0250]) or (DHH1 [YDL160C] and COX3 [Q0275]) or (SSL2 [YIL143C] and RAD3 [YER171W] and COX3 [Q0275] and COX7 [YMR256C]) or (MCM6 [YGL201C] and COX7 [YMR256C] and MCM2 [YBL023C]) or (MCM7 [YBR202W] and COX7 [YMR256C] and MCM2 [YBL023C]) or (DHR2 [YKL078W] and FAL1 [YDR021W]) or (RVB1 [YDR190C] and RVB2 [YPL235W] and SWR1 [YDR334W]) or (INO80 [YGL150C] and RVB1 [YDR190C]) or (COX7 [YMR256C] and MCM3 [YEL032W] and MCM2 [YBL023C]) or (SSL2 [YIL143C] and QCR10 [YHR001W-A] and RAD3 [YER171W]) or (DBP5 [YOR046C] and RAD3 [YER171W]) or (BRR2 [YER172C] and PRP28 [YDR243C]) or (COX6 [YHR051W] and COX9 [YDL067C] and COX12 [YLR038C]) or (COX1 [Q0045] and ATP2 [YJR121W]) or (LHS1 [YKL073W] and KAR2 [YJL034W]) or (COX7 [YMR256C] and MCM5 [YLR274W]) or (COX6 [YHR051W] and AFG2 [YLR397C] and COX12 [YLR038C]) or (MCM4 [YPR019W] and COX7 [YMR256C]) or YND1 [YER005W] or YCF1 [YDR135C] or DED1 [YOR204W] or DBP3 [YGL078C] or PCA1 [YBR295W] or ENA1 [YDR040C] or CHL1 [YPL008W] or FUN30 [YAL019W] or DBP8 [YHR169W] or YRF1-3 [YGR296W] or DBP1 [YPL119C] or HAS1 [YMR290C] or YLR419W or STE6 [YKL209C] or YRF1-2 [YER190W] or YIL177C or YLL066C or PRP22 [YER013W] or ROK1 [YGL171W] or STH1 [YIL126W] or SPB4 [YFL002C] or VMA1 [YDL185W] or SPF1 [YEL031W] or SKI2 [YLR398C] or YRF1-5 [YLR467W] or PMA1 [YGL008C] or PRP43 [YGL120C] or SSB1 [YDL229W] or DRS1 [YLL008W] or CDC48 [YDL126C] or RAD26 [YJR035W] or YJL225C or YRF1-4 [YLR466W] or YPR204W or CCC2 [YDR270W] or DNA2 [YHR164C] or ECM32 [YER176W] or RAD54 [YGL163C] or YRF1-7 [YPL283C] or PMR1 [YGL167C] or HCA4 [YJL033W] or YBT1 [YLL048C] or RRM3 [YHR031C] or YPK9 [YOR291W] or YLL067C or PIF1 [YML061C] or TIF1 [YKR059W] or YRF1-1 [YDR545W] or SLH1 [YGR271W] or TIF2 [YJL138C] or DBP10 [YDL031W] or SSB2 [YNL209W] or YEL077C or SUV3 [YPL029W] or YRF1-8 [YOR396W] or YML133C or SGS1 [YMR190C] or SUB2 [YDL084W] or DBP6 [YNR038W] or RRP3 [YHR065C] or DBP2 [YNL112W] or HCS1 [YKL017C] or YRF1-6 [YNL339C] or MSS116 [YDR194C] or ECM16 [YMR128W] | -
fecosterol transport, cytoplasm-ER membrane | fecosterol [cytoplasm] <-> fecosterol [endoplasmic reticulum membrane] | several | - | (COX9 [YDL067C] and COX3 [Q0275] and COX12 [YLR038C] and COX13 [YGL191W] and COX2 [Q0250] and COX1 [Q0045] and COX4 [YGL187C]) or (QCR10 [YHR001W-A] and COX3 [Q0275] and COX2 [Q0250]) or (COX3 [Q0275] and COX12 [YLR038C] and COX2 [Q0250] and COX6 [YHR051W] and COX1 [Q0045]) or (COX9 [YDL067C] and COX3 [Q0275] and COX12 [YLR038C] and COX2 [Q0250] and COX8 [YLR395C]) or (COX9 [YDL067C] and COX3 [Q0275] and COX12 [YLR038C] and COX2 [Q0250] and COX7 [YMR256C]) or (COX5A [YNL052W] and COX9 [YDL067C] and COX3 [Q0275] and COX12 [YLR038C] and COX2 [Q0250]) or (DHH1 [YDL160C] and COX3 [Q0275]) or (SSL2 [YIL143C] and RAD3 [YER171W] and COX3 [Q0275] and COX7 [YMR256C]) or (MCM6 [YGL201C] and COX7 [YMR256C] and MCM2 [YBL023C]) or (MCM7 [YBR202W] and COX7 [YMR256C] and MCM2 [YBL023C]) or (DHR2 [YKL078W] and FAL1 [YDR021W]) or (RVB1 [YDR190C] and RVB2 [YPL235W] and SWR1 [YDR334W]) or (INO80 [YGL150C] and RVB1 [YDR190C]) or (COX7 [YMR256C] and MCM3 [YEL032W] and MCM2 [YBL023C]) or (SSL2 [YIL143C] and QCR10 [YHR001W-A] and RAD3 [YER171W]) or (DBP5 [YOR046C] and RAD3 [YER171W]) or (BRR2 [YER172C] and PRP28 [YDR243C]) or (COX6 [YHR051W] and COX9 [YDL067C] and COX12 [YLR038C]) or (COX1 [Q0045] and ATP2 [YJR121W]) or (LHS1 [YKL073W] and KAR2 [YJL034W]) or (COX7 [YMR256C] and MCM5 [YLR274W]) or (COX6 [YHR051W] and AFG2 [YLR397C] and COX12 [YLR038C]) or (MCM4 [YPR019W] and COX7 [YMR256C]) or YND1 [YER005W] or YCF1 [YDR135C] or DED1 [YOR204W] or DBP3 [YGL078C] or PCA1 [YBR295W] or ENA1 [YDR040C] or CHL1 [YPL008W] or FUN30 [YAL019W] or DBP8 [YHR169W] or YRF1-3 [YGR296W] or DBP1 [YPL119C] or HAS1 [YMR290C] or YLR419W or STE6 [YKL209C] or YRF1-2 [YER190W] or YIL177C or YLL066C or PRP22 [YER013W] or ROK1 [YGL171W] or STH1 [YIL126W] or SPB4 [YFL002C] or VMA1 [YDL185W] or SPF1 [YEL031W] or SKI2 [YLR398C] or YRF1-5 [YLR467W] or PMA1 [YGL008C] or PRP43 [YGL120C] or SSB1 [YDL229W] or DRS1 [YLL008W] or CDC48 [YDL126C] or RAD26 [YJR035W] or YJL225C or YRF1-4 [YLR466W] or YPR204W or CCC2 [YDR270W] or DNA2 [YHR164C] or ECM32 [YER176W] or RAD54 [YGL163C] or YRF1-7 [YPL283C] or PMR1 [YGL167C] or HCA4 [YJL033W] or YBT1 [YLL048C] or RRM3 [YHR031C] or YPK9 [YOR291W] or YLL067C or PIF1 [YML061C] or TIF1 [YKR059W] or YRF1-1 [YDR545W] or SLH1 [YGR271W] or TIF2 [YJL138C] or DBP10 [YDL031W] or SSB2 [YNL209W] or YEL077C or SUV3 [YPL029W] or YRF1-8 [YOR396W] or YML133C or SGS1 [YMR190C] or SUB2 [YDL084W] or DBP6 [YNR038W] or RRP3 [YHR065C] or DBP2 [YNL112W] or HCS1 [YKL017C] or YRF1-6 [YNL339C] or MSS116 [YDR194C] or ECM16 [YMR128W] | -
lanosterol transport, cytoplasm-ER membrane | lanosterol [cytoplasm] <-> lanosterol [endoplasmic reticulum membrane] | several | - | (COX9 [YDL067C] and COX3 [Q0275] and COX12 [YLR038C] and COX13 [YGL191W] and COX2 [Q0250] and COX1 [Q0045] and COX4 [YGL187C]) or (QCR10 [YHR001W-A] and COX3 [Q0275] and COX2 [Q0250]) or (COX3 [Q0275] and COX12 [YLR038C] and COX2 [Q0250] and COX6 [YHR051W] and COX1 [Q0045]) or (COX9 [YDL067C] and COX3 [Q0275] and COX12 [YLR038C] and COX2 [Q0250] and COX8 [YLR395C]) or (COX9 [YDL067C] and COX3 [Q0275] and COX12 [YLR038C] and COX2 [Q0250] and COX7 [YMR256C]) or (COX5A [YNL052W] and COX9 [YDL067C] and COX3 [Q0275] and COX12 [YLR038C] and COX2 [Q0250]) or (DHH1 [YDL160C] and COX3 [Q0275]) or (SSL2 [YIL143C] and RAD3 [YER171W] and COX3 [Q0275] and COX7 [YMR256C]) or (MCM6 [YGL201C] and COX7 [YMR256C] and MCM2 [YBL023C]) or (MCM7 [YBR202W] and COX7 [YMR256C] and MCM2 [YBL023C]) or (DHR2 [YKL078W] and FAL1 [YDR021W]) or (RVB1 [YDR190C] and RVB2 [YPL235W] and SWR1 [YDR334W]) or (INO80 [YGL150C] and RVB1 [YDR190C]) or (COX7 [YMR256C] and MCM3 [YEL032W] and MCM2 [YBL023C]) or (SSL2 [YIL143C] and QCR10 [YHR001W-A] and RAD3 [YER171W]) or (DBP5 [YOR046C] and RAD3 [YER171W]) or (BRR2 [YER172C] and PRP28 [YDR243C]) or (COX6 [YHR051W] and COX9 [YDL067C] and COX12 [YLR038C]) or (COX1 [Q0045] and ATP2 [YJR121W]) or (LHS1 [YKL073W] and KAR2 [YJL034W]) or (COX7 [YMR256C] and MCM5 [YLR274W]) or (COX6 [YHR051W] and AFG2 [YLR397C] and COX12 [YLR038C]) or (MCM4 [YPR019W] and COX7 [YMR256C]) or YND1 [YER005W] or YCF1 [YDR135C] or DED1 [YOR204W] or DBP3 [YGL078C] or PCA1 [YBR295W] or ENA1 [YDR040C] or CHL1 [YPL008W] or FUN30 [YAL019W] or DBP8 [YHR169W] or YRF1-3 [YGR296W] or DBP1 [YPL119C] or HAS1 [YMR290C] or YLR419W or STE6 [YKL209C] or YRF1-2 [YER190W] or YIL177C or YLL066C or PRP22 [YER013W] or ROK1 [YGL171W] or STH1 [YIL126W] or SPB4 [YFL002C] or VMA1 [YDL185W] or SPF1 [YEL031W] or SKI2 [YLR398C] or YRF1-5 [YLR467W] or PMA1 [YGL008C] or PRP43 [YGL120C] or SSB1 [YDL229W] or DRS1 [YLL008W] or CDC48 [YDL126C] or RAD26 [YJR035W] or YJL225C or YRF1-4 [YLR466W] or YPR204W or CCC2 [YDR270W] or DNA2 [YHR164C] or ECM32 [YER176W] or RAD54 [YGL163C] or YRF1-7 [YPL283C] or PMR1 [YGL167C] or HCA4 [YJL033W] or YBT1 [YLL048C] or RRM3 [YHR031C] or YPK9 [YOR291W] or YLL067C or PIF1 [YML061C] or TIF1 [YKR059W] or YRF1-1 [YDR545W] or SLH1 [YGR271W] or TIF2 [YJL138C] or DBP10 [YDL031W] or SSB2 [YNL209W] or YEL077C or SUV3 [YPL029W] or YRF1-8 [YOR396W] or YML133C or SGS1 [YMR190C] or SUB2 [YDL084W] or DBP6 [YNR038W] or RRP3 [YHR065C] or DBP2 [YNL112W] or HCS1 [YKL017C] or YRF1-6 [YNL339C] or MSS116 [YDR194C] or ECM16 [YMR128W] | -
ergosterol transport, cytoplasm-ER membrane | ergosterol [cytoplasm] <-> ergosterol [endoplasmic reticulum membrane] | several | - | (COX9 [YDL067C] and COX3 [Q0275] and COX12 [YLR038C] and COX13 [YGL191W] and COX2 [Q0250] and COX1 [Q0045] and COX4 [YGL187C]) or (QCR10 [YHR001W-A] and COX3 [Q0275] and COX2 [Q0250]) or (COX3 [Q0275] and COX12 [YLR038C] and COX2 [Q0250] and COX6 [YHR051W] and COX1 [Q0045]) or (COX9 [YDL067C] and COX3 [Q0275] and COX12 [YLR038C] and COX2 [Q0250] and COX8 [YLR395C]) or (COX9 [YDL067C] and COX3 [Q0275] and COX12 [YLR038C] and COX2 [Q0250] and COX7 [YMR256C]) or (COX5A [YNL052W] and COX9 [YDL067C] and COX3 [Q0275] and COX12 [YLR038C] and COX2 [Q0250]) or (DHH1 [YDL160C] and COX3 [Q0275]) or (SSL2 [YIL143C] and RAD3 [YER171W] and COX3 [Q0275] and COX7 [YMR256C]) or (MCM6 [YGL201C] and COX7 [YMR256C] and MCM2 [YBL023C]) or (MCM7 [YBR202W] and COX7 [YMR256C] and MCM2 [YBL023C]) or (DHR2 [YKL078W] and FAL1 [YDR021W]) or (RVB1 [YDR190C] and RVB2 [YPL235W] and SWR1 [YDR334W]) or (INO80 [YGL150C] and RVB1 [YDR190C]) or (COX7 [YMR256C] and MCM3 [YEL032W] and MCM2 [YBL023C]) or (SSL2 [YIL143C] and QCR10 [YHR001W-A] and RAD3 [YER171W]) or (DBP5 [YOR046C] and RAD3 [YER171W]) or (BRR2 [YER172C] and PRP28 [YDR243C]) or (COX6 [YHR051W] and COX9 [YDL067C] and COX12 [YLR038C]) or (COX1 [Q0045] and ATP2 [YJR121W]) or (LHS1 [YKL073W] and KAR2 [YJL034W]) or (COX7 [YMR256C] and MCM5 [YLR274W]) or (COX6 [YHR051W] and AFG2 [YLR397C] and COX12 [YLR038C]) or (MCM4 [YPR019W] and COX7 [YMR256C]) or YND1 [YER005W] or YCF1 [YDR135C] or DED1 [YOR204W] or DBP3 [YGL078C] or PCA1 [YBR295W] or ENA1 [YDR040C] or CHL1 [YPL008W] or FUN30 [YAL019W] or DBP8 [YHR169W] or YRF1-3 [YGR296W] or DBP1 [YPL119C] or HAS1 [YMR290C] or YLR419W or STE6 [YKL209C] or YRF1-2 [YER190W] or YIL177C or YLL066C or PRP22 [YER013W] or ROK1 [YGL171W] or STH1 [YIL126W] or SPB4 [YFL002C] or VMA1 [YDL185W] or SPF1 [YEL031W] or SKI2 [YLR398C] or YRF1-5 [YLR467W] or PMA1 [YGL008C] or PRP43 [YGL120C] or SSB1 [YDL229W] or DRS1 [YLL008W] or CDC48 [YDL126C] or RAD26 [YJR035W] or YJL225C or YRF1-4 [YLR466W] or YPR204W or CCC2 [YDR270W] or DNA2 [YHR164C] or ECM32 [YER176W] or RAD54 [YGL163C] or YRF1-7 [YPL283C] or PMR1 [YGL167C] or HCA4 [YJL033W] or YBT1 [YLL048C] or RRM3 [YHR031C] or YPK9 [YOR291W] or YLL067C or PIF1 [YML061C] or TIF1 [YKR059W] or YRF1-1 [YDR545W] or SLH1 [YGR271W] or TIF2 [YJL138C] or DBP10 [YDL031W] or SSB2 [YNL209W] or YEL077C or SUV3 [YPL029W] or YRF1-8 [YOR396W] or YML133C or SGS1 [YMR190C] or SUB2 [YDL084W] or DBP6 [YNR038W] or RRP3 [YHR065C] or DBP2 [YNL112W] or HCS1 [YKL017C] or YRF1-6 [YNL339C] or MSS116 [YDR194C] or ECM16 [YMR128W] | -
zymosterol transport, cytoplasm-ER membrane | zymosterol [cytoplasm] <-> zymosterol [endoplasmic reticulum membrane] | several | - | (COX9 [YDL067C] and COX3 [Q0275] and COX12 [YLR038C] and COX13 [YGL191W] and COX2 [Q0250] and COX1 [Q0045] and COX4 [YGL187C]) or (QCR10 [YHR001W-A] and COX3 [Q0275] and COX2 [Q0250]) or (COX3 [Q0275] and COX12 [YLR038C] and COX2 [Q0250] and COX6 [YHR051W] and COX1 [Q0045]) or (COX9 [YDL067C] and COX3 [Q0275] and COX12 [YLR038C] and COX2 [Q0250] and COX8 [YLR395C]) or (COX9 [YDL067C] and COX3 [Q0275] and COX12 [YLR038C] and COX2 [Q0250] and COX7 [YMR256C]) or (COX5A [YNL052W] and COX9 [YDL067C] and COX3 [Q0275] and COX12 [YLR038C] and COX2 [Q0250]) or (DHH1 [YDL160C] and COX3 [Q0275]) or (SSL2 [YIL143C] and RAD3 [YER171W] and COX3 [Q0275] and COX7 [YMR256C]) or (MCM6 [YGL201C] and COX7 [YMR256C] and MCM2 [YBL023C]) or (MCM7 [YBR202W] and COX7 [YMR256C] and MCM2 [YBL023C]) or (DHR2 [YKL078W] and FAL1 [YDR021W]) or (RVB1 [YDR190C] and RVB2 [YPL235W] and SWR1 [YDR334W]) or (INO80 [YGL150C] and RVB1 [YDR190C]) or (COX7 [YMR256C] and MCM3 [YEL032W] and MCM2 [YBL023C]) or (SSL2 [YIL143C] and QCR10 [YHR001W-A] and RAD3 [YER171W]) or (DBP5 [YOR046C] and RAD3 [YER171W]) or (BRR2 [YER172C] and PRP28 [YDR243C]) or (COX6 [YHR051W] and COX9 [YDL067C] and COX12 [YLR038C]) or (COX1 [Q0045] and ATP2 [YJR121W]) or (LHS1 [YKL073W] and KAR2 [YJL034W]) or (COX7 [YMR256C] and MCM5 [YLR274W]) or (COX6 [YHR051W] and AFG2 [YLR397C] and COX12 [YLR038C]) or (MCM4 [YPR019W] and COX7 [YMR256C]) or YND1 [YER005W] or YCF1 [YDR135C] or DED1 [YOR204W] or DBP3 [YGL078C] or PCA1 [YBR295W] or ENA1 [YDR040C] or CHL1 [YPL008W] or FUN30 [YAL019W] or DBP8 [YHR169W] or YRF1-3 [YGR296W] or DBP1 [YPL119C] or HAS1 [YMR290C] or YLR419W or STE6 [YKL209C] or YRF1-2 [YER190W] or YIL177C or YLL066C or PRP22 [YER013W] or ROK1 [YGL171W] or STH1 [YIL126W] or SPB4 [YFL002C] or VMA1 [YDL185W] or SPF1 [YEL031W] or SKI2 [YLR398C] or YRF1-5 [YLR467W] or PMA1 [YGL008C] or PRP43 [YGL120C] or SSB1 [YDL229W] or DRS1 [YLL008W] or CDC48 [YDL126C] or RAD26 [YJR035W] or YJL225C or YRF1-4 [YLR466W] or YPR204W or CCC2 [YDR270W] or DNA2 [YHR164C] or ECM32 [YER176W] or RAD54 [YGL163C] or YRF1-7 [YPL283C] or PMR1 [YGL167C] or HCA4 [YJL033W] or YBT1 [YLL048C] or RRM3 [YHR031C] or YPK9 [YOR291W] or YLL067C or PIF1 [YML061C] or TIF1 [YKR059W] or YRF1-1 [YDR545W] or SLH1 [YGR271W] or TIF2 [YJL138C] or DBP10 [YDL031W] or SSB2 [YNL209W] or YEL077C or SUV3 [YPL029W] or YRF1-8 [YOR396W] or YML133C or SGS1 [YMR190C] or SUB2 [YDL084W] or DBP6 [YNR038W] or RRP3 [YHR065C] or DBP2 [YNL112W] or HCS1 [YKL017C] or YRF1-6 [YNL339C] or MSS116 [YDR194C] or ECM16 [YMR128W] | -

Subsystem: Transport [c, erm]